EMBL GEMs Staphylococcus epidermidis ATCC 12228: Galactose metabolism
Organism: Staphylococcus epidermidis ATCC 12228
3 reactions and 3 genes.
The model file names no subsystems; reactions are grouped by the subsystem or pathway that their identifiers have in BiGG, VMH, KEGG or MetaCyc, so a group may be only a fragment of its pathway.

1. 6-phospho-beta-galactosidase (6PGALSZ)
   H2O + Lactose-6-phosphate → D-Glucose + D-Galactose 6-phosphate  (cytosol)
   Genes: NP_765336.1

2. Galactose-6-phosphate isomerase (GAL6PI)
   D-Galactose 6-phosphate ⇌ D-Tagatose 6-phosphate  (cytosol)
   Genes: NP_765341.1 and NP_765342.1

3. Galactose 1 phosphate uridylyltransferase (GALT), EC 2.7.7.64
   Alpha-D-Galactose 1-phosphate + H+ + UTP ⇌ Diphosphate + UDPgalactose  (cytosol)

Genes: NP_765336.1, NP_765341.1, NP_765342.1